Pathway: Biosynthesis of secondary metabolites - Strigops habroptila (Kakapo) (part 3 of 3)
KEGG pathway shab01110
Organism: Strigops habroptila (Kakapo) (Eukaryotes > Animals > Birds > Psittaciformes)
Genes are placed on KEGG's reference pathway by orthology. The organism may not use every step.

[Further reactions]
* L-2-Aminoadipate <=> L-2-Aminoadipate 6-semialdehyde. L-2-Aminoadipate 6-semialdehyde + NAD+ + H2O <=> L-2-Aminoadipate + NADH + H+ (R03102, EC 1.2.1.31). Catalysed by aldehyde dehydrogenase family 7 member A1: ALDH7A1.
* L-2-Aminoadipate <=> L-2-Aminoadipate 6-semialdehyde. L-2-Aminoadipate 6-semialdehyde + NADP+ + H2O <=> L-2-Aminoadipate + NADPH + H+ (R03103, EC 1.2.1.31). Catalysed by aldehyde dehydrogenase family 7 member A1: ALDH7A1.
* Cephalosporin C <=> (7R)-7-(5-Carboxy-5-oxopentanoyl)aminocephalosporinate. Cephalosporin C + H2O + Oxygen <=> (7R)-7-(5-Carboxy-5-oxopentanoyl)aminocephalosporinate + Ammonia + Hydrogen peroxide (R07400, EC 1.4.3.3). Catalysed by D-amino-acid oxidase: DAO (115614387).
* S-Adenosyl-L-methionine <=> S-Adenosylmethioninamine. S-Adenosyl-L-methionine + H+ <=> S-Adenosylmethioninamine + CO2 (R00178, EC 4.1.1.50). Catalysed by S-adenosylmethionine decarboxylase: AMD1 (115609993).
* L-Arginine <=> Urea + L-Ornithine. L-Arginine + H2O <=> L-Ornithine + Urea (R00551, EC 3.5.3.1). Catalysed by arginase: ARG2 (115606297).
* L-Arginine <=> L-Citrulline. 2 L-Arginine + 4 Oxygen + 3 NADPH + 3 H+ <=> 2 Nitric oxide + 2 L-Citrulline + 3 NADP+ + 4 H2O (R00557, EC 1.14.13.39). Catalysed by nitric-oxide synthase, brain: NOS1 (115614078); nitric-oxide synthase, inducible: NOS2 (115602033); nitric-oxide synthase, endothelial: NOS3 (115610765).
* L-Arginine <=> Agmatine. L-Arginine <=> Agmatine + CO2 (R00566, EC 4.1.1.19). Catalysed by arginine decarboxylase: AZIN2 (115615677).
* Propanoyl-CoA <=> (S)-Methylmalonyl-CoA. ATP + Propanoyl-CoA + HCO3- <=> ADP + Orthophosphate + (S)-Methylmalonyl-CoA (R01859, EC 6.4.1.3). Catalysed by propionyl-CoA carboxylase alpha subunit: PCCA (115603928); propionyl-CoA carboxylase beta subunit: PCCB (115611366).
* Isocitrate <=> 2-Oxoglutarate. Isocitrate + NAD+ <=> 2-Oxoglutarate + CO2 + NADH + H+ (R00709, EC 1.1.1.41). Catalysed by isocitrate dehydrogenase (NAD+): IDH3G (115602833), IDH3B (115610592), IDH3A (115613033).
* Isocitrate <=> Oxalosuccinate. Isocitrate + NADP+ <=> Oxalosuccinate + NADPH + H+ (R01899, EC 1.1.1.42). Catalysed by isocitrate dehydrogenase: IDH1 (115608747), IDH2 (115612947).
* Oxalosuccinate <=> 2-Oxoglutarate. Oxalosuccinate <=> 2-Oxoglutarate + CO2 (R00268, EC 1.1.1.42). Catalysed by isocitrate dehydrogenase: IDH1, IDH2.
* (S)-Malate <=> Fumarate. (S)-Malate <=> Fumarate + H2O (R01082, EC 4.2.1.2). Catalysed by fumarate hydratase, class II: FH (115617933).
* D-Glucose 1-phosphate <=> alpha-D-Glucose 6-phosphate (R00959, EC 5.4.2.2). Catalysed by phosphoglucomutase: PGM1 (115611394); phosphoglucomutase / phosphopentomutase: PGM2 (115610701).
* alpha-D-Glucose 6-phosphate <=> beta-D-Glucose 6-phosphate (R02739, EC 5.3.1.9). Catalysed by glucose-6-phosphate isomerase: 115619243, GPI (115619747).
* beta-D-Glucose 6-phosphate <=> D-Glucono-1,5-lactone 6-phosphate. beta-D-Glucose 6-phosphate + NADP+ <=> D-Glucono-1,5-lactone 6-phosphate + NADPH + H+ (R02736, EC 1.1.1.363, 1.1.1.49). Catalysed by glucose-6-phosphate 1-dehydrogenase: 115602836, G6PD (115602873); hexose-6-phosphate dehydrogenase: H6PD (115617342).
* D-Glucono-1,5-lactone 6-phosphate <=> 6-Phospho-D-gluconate. D-Glucono-1,5-lactone 6-phosphate + H2O <=> 6-Phospho-D-gluconate (R02035, EC 3.1.1.31). Catalysed by 6-phosphogluconolactonase: PGLS (115603405); hexose-6-phosphate dehydrogenase: H6PD.
* 6-Phospho-D-gluconate <=> D-Ribulose 5-phosphate. 6-Phospho-D-gluconate + NADP+ <=> D-Ribulose 5-phosphate + CO2 + NADPH + H+ (R01528, EC 1.1.1.44). Catalysed by 6-phosphogluconate dehydrogenase: PGD (115617391).
* 6-Phospho-D-gluconate <=> D-Ribulose 5-phosphate. 6-Phospho-D-gluconate + NAD+ <=> D-Ribulose 5-phosphate + CO2 + NADH + H+ (R10221, EC 1.1.1.343). Catalysed by 6-phosphogluconate dehydrogenase: PGD.
* beta-D-Glucose 6-phosphate <=> D-Glucono-1,5-lactone 6-phosphate. beta-D-Glucose 6-phosphate + NAD+ <=> D-Glucono-1,5-lactone 6-phosphate + NADH + H+ (R10907, EC 1.1.1.363). Catalysed by glucose-6-phosphate 1-dehydrogenase: 115602836, G6PD.
* alpha-D-Glucose 6-phosphate <=> beta-D-Fructose 6-phosphate (R02740, EC 5.3.1.9). Catalysed by glucose-6-phosphate isomerase: 115619243, GPI.
* alpha-D-Glucose 6-phosphate <=> D-Fructose 6-phosphate (R13199, EC 5.3.1.9). Catalysed by glucose-6-phosphate isomerase: 115619243, GPI.
* D-Glucose 1-phosphate <=> D-Glucose 6-phosphate (R08639, EC 5.4.2.2). Catalysed by phosphoglucomutase: PGM1.
* D-Glucose 6-phosphate <=> D-Glucose. ATP + D-Glucose <=> ADP + D-Glucose 6-phosphate (R00299, EC 2.7.1.1, 2.7.1.2). Catalysed by hexokinase: 115608335, 115608733, HK3 (115615583), 115618370; glucokinase: GCK (115618479).
* D-Glucono-1,5-lactone <=> D-Gluconic acid. D-Glucono-1,5-lactone + H2O <=> D-Gluconic acid (R01519, EC 3.1.1.17). Catalysed by gluconolactonase: 115603818, 115603820.
* D-Gluconic acid <=> 6-Phospho-D-gluconate. ATP + D-Gluconic acid <=> ADP + 6-Phospho-D-gluconate (R01737, EC 2.7.1.12). Catalysed by gluconokinase: IDNK (115601270).
* D-Glucose 6-phosphate <=> D-Glucose. D-Glucose 6-phosphate + H2O <=> D-Glucose + Orthophosphate (R00303, EC 3.1.3.9). Catalysed by glucose-6-phosphatase: G6PC2 (115608126), G6PC1 (115617678), G6PC3 (115617792).
* D-Glucose 6-phosphate <=> D-Fructose 6-phosphate (R00771, EC 5.3.1.9). Catalysed by glucose-6-phosphate isomerase: 115619243, GPI.
* D-Glucose 6-phosphate <=> 1D-myo-Inositol 3-phosphate (R07324, EC 5.5.1.4). Catalysed by myo-inositol-1-phosphate synthase: ISYNA1 (115618252).
* 1D-myo-Inositol 3-phosphate <=> myo-Inositol. 1D-myo-Inositol 3-phosphate + H2O <=> myo-Inositol + Orthophosphate (R01187, EC 3.1.3.25). Catalysed by myo-inositol-1(or 4)-monophosphatase: IMPA1 (115604508), IMPA2 (115610862).
* Starch <=> D-Glucose 1-phosphate. Starch + Orthophosphate <=> Amylose + D-Glucose 1-phosphate (R02111, EC 2.4.1.1). Catalysed by glycogen phosphorylase: 115607501; glycogen debranching enzyme: AGL (115611994).
* Starch <=> Maltose + Dextrin. Starch <=> Dextrin + Maltose (R02112, EC 3.2.1.1). Catalysed by alpha-amylase: 115611356.
* Maltodextrin <=> Maltose. Maltodextrin + H2O <=> Maltose (R11262, EC 3.2.1.1). Catalysed by alpha-amylase: 115611356.
* Succinate <=> Succinyl-CoA. GTP + Succinate + CoA <=> GDP + Orthophosphate + Succinyl-CoA (R00432, EC 6.2.1.4). Catalysed by succinyl-CoA synthetase alpha subunit: SUCLG1 (115610370); succinyl-CoA synthetase beta subunit: SUCLA2 (115603981), SUCLG2 (115614564).
* Succinate <=> Succinyl-CoA. ITP + Succinate + CoA <=> IDP + Orthophosphate + Succinyl-CoA (R00727, EC 6.2.1.4). Catalysed by succinyl-CoA synthetase alpha subunit: SUCLG1; succinyl-CoA synthetase beta subunit: SUCLA2, SUCLG2.
* Succinate <=> Fumarate. Quinone + Succinate <=> Hydroquinone + Fumarate (R02164, EC 1.3.5.1). Catalysed by succinate dehydrogenase (ubiquinone) flavoprotein subunit: SDHA (115617924); succinate dehydrogenase (ubiquinone) iron-sulfur subunit: SDHB (115617324); succinate dehydrogenase (ubiquinone) cytochrome b560 subunit: SDHC (115602696); succinate dehydrogenase (ubiquinone) membrane anchor subunit: SDHD (115616295).
* L-Threonine <=> Glycine. L-Threonine <=> Glycine + Acetaldehyde (R00751, EC 4.1.2.48). Catalysed by threonine aldolase: 115616574.
* L-Threonine <=> 2-Oxobutanoate. L-Threonine <=> 2-Oxobutanoate + Ammonia (R00996, EC 4.3.1.19). Catalysed by threonine dehydratase: 115608888; L-serine/L-threonine ammonia-lyase: SDSL.
* Fe-coproporphyrin III <=> Coproporphyrin III. Fe-coproporphyrin III + 2 H+ <=> Coproporphyrin III + Fe2+ (R11329, EC 4.99.1.9). Catalysed by protoporphyrin/coproporphyrin ferrochelatase: FECH.
* Aminofructose 6-phosphate <=> Iminoerythrose 4-phosphate. Aminofructose 6-phosphate + D-Ribose 5-phosphate <=> Iminoerythrose 4-phosphate + Sedoheptulose 7-phosphate (R06590, EC 2.2.1.1). Catalysed by transketolase: TKT.
* Cadaverine <=> 5-Aminopentanal. Cadaverine + H2O + Oxygen <=> 5-Aminopentanal + Ammonia + Hydrogen peroxide (R06740, EC 1.4.3.21). Catalysed by primary-amine oxidase: 115617634, 115617635.
* AMP <=> ADP. ADP + H2O <=> AMP + Orthophosphate (R00122, EC 3.6.1.5). Catalysed by apyrase: ENTPD1, ENTPD8, 115617175, 115617176, ENTPD3.
* AMP <=> ADP. ATP + AMP <=> 2 ADP (R00127, EC 2.7.4.3). Catalysed by adenylate kinase: AK7 (115607329), AK5 (115611262), AK4 (115611705), AK2 (115615678), AK8 (115616938), AK1 (115617217); adenylate kinase: AK6 (115619384); adenylate/nucleoside-diphosphate kinase: AK9.
* AMP <=> IMP. AMP + H2O <=> IMP + Ammonia (R00181, EC 3.5.4.6). Catalysed by AMP deaminase: AMPD2 (115602189), AMPD1 (115602281), AMPD3 (115607131).
* IMP <=> 1-(5'-Phosphoribosyl)-5-formamido-4-imidazolecarboxamide. IMP + H2O <=> 1-(5'-Phosphoribosyl)-5-formamido-4-imidazolecarboxamide (R01127, EC 3.5.4.10). Catalysed by phosphoribosylaminoimidazolecarboxamide formyltransferase / IMP cyclohydrolase: ATIC (115608502).
* IMP <=> Xanthosine 5'-phosphate. IMP + NAD+ + H2O <=> Xanthosine 5'-phosphate + NADH + H+ (R01130, EC 1.1.1.205). Catalysed by IMP dehydrogenase: IMPDH2 (115614905).
* Xanthosine 5'-phosphate <=> Xanthine. Xanthosine 5'-phosphate + Diphosphate <=> Xanthine + 5-Phospho-alpha-D-ribose 1-diphosphate (R02142, EC 2.4.2.8). Catalysed by hypoxanthine phosphoribosyltransferase: 115600855, HPRT1 (115612618).
* Xanthosine 5'-phosphate <=> Xanthosine. Xanthosine 5'-phosphate + H2O <=> Xanthosine + Orthophosphate (R02719, EC 3.1.3.5). Catalysed by 5'-nucleotidase: NT5M (115606623), 115607561, NT5C2 (115608712), 115609757, NT5C1A (115616127), NT5C (115616473), 115618511; 5'-nucleotidase: NT5E (115609316).
* Xanthosine <=> Xanthine. Xanthosine + Orthophosphate <=> Xanthine + alpha-D-Ribose 1-phosphate (R02297, EC 2.4.2.1). Catalysed by purine-nucleoside phosphorylase: 115619268, PNP (115619789).
* AMP <=> ADP. Nucleoside triphosphate + AMP <=> NDP + ADP (R00333, EC 2.7.4.10). Catalysed by nucleoside-triphosphate--adenylate kinase: AK3 (115619782).
* L-Asparagine <=> L-Aspartate. L-Asparagine + H2O <=> L-Aspartate + Ammonia (R00485, EC 3.5.1.1). Catalysed by L-asparaginase / beta-aspartyl-peptidase: ASRGL1 (115609711).
* Sulfate <=> Adenylyl sulfate. ATP + Sulfate <=> Diphosphate + Adenylyl sulfate (R00529, EC 2.7.7.4). Catalysed by 3'-phosphoadenosine 5'-phosphosulfate synthase: PAPSS2 (115608481), PAPSS1 (115610418).
* L-Asparagine <=> L-Aspartate. ATP + L-Aspartate + L-Glutamine + H2O <=> AMP + Diphosphate + L-Asparagine + L-Glutamate (R00578, EC 6.3.5.4). Catalysed by asparagine synthase (glutamine-hydrolysing): ASNS (115613429).
* N-Acetylornithine <=> L-Ornithine. N-Acetylornithine + H2O <=> Acetate + L-Ornithine (R00669, EC 3.5.1.14). Catalysed by aminoacylase: ACY1 (115614129).
* (S)-Lactate <=> Pyruvate. (S)-Lactate + NAD+ <=> Pyruvate + NADH + H+ (R00703, EC 1.1.1.27). Catalysed by L-lactate dehydrogenase: LDHB (115604889), 115606855.
* Ethanol <=> Acetaldehyde. Ethanol + NADP+ <=> Acetaldehyde + NADPH + H+ (R00746, EC 1.1.1.2). Catalysed by alcohol dehydrogenase (NADP+): AKR1A1 (115612341).
* Ethanol <=> Acetaldehyde. Ethanol + NAD+ <=> Acetaldehyde + NADH + H+ (R00754, EC 1.1.1.1). Catalysed by S-(hydroxymethyl)glutathione dehydrogenase / alcohol dehydrogenase: 115610328; alcohol dehydrogenase 1/7: 115610712.
* 5-Phosphoribosylamine <=> 5-Phospho-alpha-D-ribose 1-diphosphate. 5-Phosphoribosylamine + Diphosphate + L-Glutamate <=> L-Glutamine + 5-Phospho-alpha-D-ribose 1-diphosphate + H2O (R01072, EC 2.4.2.14). Catalysed by amidophosphoribosyltransferase: PPAT (115610195).
* L-Leucine <=> 4-Methyl-2-oxopentanoate. L-Leucine + 2-Oxoglutarate <=> 4-Methyl-2-oxopentanoate + L-Glutamate (R01090, EC 2.6.1.42). Catalysed by branched-chain amino acid aminotransferase: BCAT1.
* Butanoyl-CoA <=> Crotonoyl-CoA. Butanoyl-CoA + FAD <=> FADH2 + Crotonoyl-CoA (R01175, EC 1.3.3.6, 1.3.8.1, 1.3.8.7). Catalysed by acyl-CoA oxidase: ACOX3, ACOX1; butyryl-CoA dehydrogenase: ACADS (115614826); acyl-CoA dehydrogenase: ACADM (115612010); short-chain 2-methylacyl-CoA dehydrogenase: ACADSB (115608435).
* alpha-D-Glucose <=> beta-D-Glucose (R01602, EC 5.1.3.3). Catalysed by aldose 1-epimerase: GALM (115609929).
* beta-D-Glucose <=> beta-D-Glucose 6-phosphate. ATP + beta-D-Glucose <=> ADP + beta-D-Glucose 6-phosphate (R01600, EC 2.7.1.1, 2.7.1.2). Catalysed by hexokinase: 115608335, 115608733, HK3, 115618370; glucokinase: GCK.
* beta-D-Glucose <=> beta-D-Glucose 6-phosphate. beta-D-Glucose + ADP <=> beta-D-Glucose 6-phosphate + AMP (R09086, EC 2.7.1.147). Catalysed by ADP-dependent glucokinase: ADPGK (115612820).
* alpha-D-Glucose <=> alpha-D-Glucose 6-phosphate. ATP + alpha-D-Glucose <=> ADP + alpha-D-Glucose 6-phosphate (R01786, EC 2.7.1.1, 2.7.1.2). Catalysed by hexokinase: 115608335, 115608733, HK3, 115618370; glucokinase: GCK.
* (S)-3-Hydroxybutanoyl-CoA <=> Acetoacetyl-CoA. (S)-3-Hydroxybutanoyl-CoA + NAD+ <=> Acetoacetyl-CoA + NADH + H+ (R01975, EC 1.1.1.35). Catalysed by 3-hydroxyacyl-CoA dehydrogenase: HADH (115610291); enoyl-CoA hydratase / 3-hydroxyacyl-CoA dehydrogenase / 3,2-trans-enoyl-CoA isomerase: EHHADH (115611825).
* 2-Hexaprenyl-3-methyl-5-hydroxy-6-methoxy-1,4-benzoquinone <=> Ubiquinone-6. 2-Hexaprenyl-3-methyl-5-hydroxy-6-methoxy-1,4-benzoquinone + S-Adenosyl-L-methionine <=> Ubiquinone-6 + S-Adenosyl-L-homocysteine (R02175, EC 2.1.1.64). Catalysed by polyprenyldihydroxybenzoate methyltransferase / 3-demethylubiquinol 3-O-methyltransferase: COQ3.
* Bilirubin <=> Bilirubin beta-diglucuronide. 2 UDP-glucuronate + Bilirubin <=> 2 UDP + Bilirubin beta-diglucuronide (R02389, EC 2.4.1.17). Catalysed by glucuronosyltransferase: 115608460, 115608461, 115608795, 115609025, 115610881, 115610882, 115610887, 115610888.
* Bilirubin beta-diglucuronide <=> D-Urobilinogen. Bilirubin beta-diglucuronide + 2 H2O + 3 Reduced acceptor <=> D-Urobilinogen + 2 D-Glucuronate + 3 Acceptor (R04979, EC 3.2.1.31). Catalysed by beta-glucuronidase: GUSB (115602108).
* Bilirubin <=> Biliverdin. Bilirubin + NAD+ <=> Biliverdin + NADH + H+ (R02391, EC 1.3.1.24). Catalysed by biliverdin reductase: BLVRA (115605447); biliverdin reductase / flavin reductase: BLVRB (115603330).
* Bilirubin <=> Biliverdin. Bilirubin + NADP+ <=> Biliverdin + NADPH + H+ (R02393, EC 1.3.1.24). Catalysed by biliverdin reductase: BLVRA; biliverdin reductase / flavin reductase: BLVRB.
* Prunasin <=> Mandelonitrile. Prunasin + H2O <=> Mandelonitrile + D-Glucose (R02558, EC 3.2.1.21). Catalysed by beta-glucosidase: 115615998; beta-glucosidase: 115610783.
* Long-chain acyl-CoA <=> Long-chain fatty acid. Long-chain acyl-CoA + H2O <=> Long-chain fatty acid + CoA (R09450, EC 3.1.2.2). Catalysed by acyl-coenzyme A thioesterase 1/2/4: 115606579, DNAL1 (115606703), 115606704, 115606705; acyl-coenzyme A thioesterase 7: ACOT7 (115617406).
* Long-chain acyl-CoA <=> Long-chain alcohol. Long-chain acyl-CoA + 2 NADPH + 2 H+ <=> Long-chain alcohol + 2 NADP+ + CoA (R10104, EC 1.2.1.84). Catalysed by alcohol-forming fatty acyl-CoA reductase: FAR2 (115605396), FAR1 (115607765).
* Prunasin <=> Amygdalin. Prunasin + D-Glucose <=> Amygdalin + H2O (R02985, EC 3.2.1.21). Catalysed by beta-glucosidase: 115615998; beta-glucosidase: 115610783.
* (S)-3-Hydroxybutanoyl-CoA <=> Crotonoyl-CoA. (S)-3-Hydroxybutanoyl-CoA <=> Crotonoyl-CoA + H2O (R03026, EC 4.2.1.17). Catalysed by enoyl-CoA hydratase: ECHS1 (115608053); enoyl-CoA hydratase / 3-hydroxyacyl-CoA dehydrogenase / 3,2-trans-enoyl-CoA isomerase: EHHADH; enoyl-CoA hydratase / long-chain 3-hydroxyacyl-CoA dehydrogenase: HADHA (115609413).
* (S)-2-Methylbutanoyl-CoA <=> 2-Methylbut-2-enoyl-CoA. (S)-2-Methylbutanoyl-CoA + Acceptor <=> 2-Methylbut-2-enoyl-CoA + Reduced acceptor (R03172, EC 1.3.8.1, 1.3.8.5, 1.3.8.7). Catalysed by butyryl-CoA dehydrogenase: ACADS; acyl-CoA dehydrogenase: ACADM; short-chain 2-methylacyl-CoA dehydrogenase: ACADSB.
* Links (S)-2-Methylbutanoyl-CoA and CoA. (S)-2-Methylbutanoyl-CoA + Enzyme N6-(dihydrolipoyl)lysine <=> CoA + [Dihydrolipoyllysine-residue (2-methylpropanoyl)transferase] S-(2-methylbutanoyl)dihydrolipoyllysine (R03174, EC 2.3.1.168). Catalysed by 2-oxoisovalerate dehydrogenase E2 component (dihydrolipoyl transacylase): DBT (115611126).
* Lathosterol <=> 5alpha-Cholest-8-en-3beta-ol (R03353, EC 5.3.3.5). Catalysed by cholestenol Delta-isomerase: 115602855.
* Calcidiol <=> Vitamin D3. Calcidiol + [Oxidized NADPH---hemoprotein reductase] + H2O <=> Vitamin D3 + [Reduced NADPH---hemoprotein reductase] + Oxygen (R03611, EC 1.14.14.24). Catalysed by vitamin D 25-hydroxylase: 115606396.
* 5-Phosphoribosylamine <=> 5'-Phosphoribosylglycinamide. ATP + 5-Phosphoribosylamine + Glycine <=> ADP + Orthophosphate + 5'-Phosphoribosylglycinamide (R04144, EC 6.3.4.13). Catalysed by phosphoribosylamine--glycine ligase / phosphoribosylglycinamide formyltransferase / phosphoribosylformylglycinamidine cyclo-ligase: 115601471, 115601577.
* 5'-Phosphoribosylglycinamide <=> 5'-Phosphoribosyl-N-formylglycinamide. 10-Formyltetrahydrofolate + 5'-Phosphoribosylglycinamide <=> Tetrahydrofolate + 5'-Phosphoribosyl-N-formylglycinamide (R04325, EC 2.1.2.2). Catalysed by phosphoribosylamine--glycine ligase / phosphoribosylglycinamide formyltransferase / phosphoribosylformylglycinamidine cyclo-ligase: 115601471, 115601577.
* 5'-Phosphoribosyl-N-formylglycinamide <=> 2-(Formamido)-N1-(5'-phosphoribosyl)acetamidine. ATP + 5'-Phosphoribosyl-N-formylglycinamide + L-Glutamine + H2O <=> ADP + Orthophosphate + 2-(Formamido)-N1-(5'-phosphoribosyl)acetamidine + L-Glutamate (R04463, EC 6.3.5.3). Catalysed by phosphoribosylformylglycinamidine synthase: PFAS (115603043).
* 2-(Formamido)-N1-(5'-phosphoribosyl)acetamidine <=> Aminoimidazole ribotide. ATP + 2-(Formamido)-N1-(5'-phosphoribosyl)acetamidine <=> ADP + Orthophosphate + Aminoimidazole ribotide (R04208, EC 6.3.3.1). Catalysed by phosphoribosylamine--glycine ligase / phosphoribosylglycinamide formyltransferase / phosphoribosylformylglycinamidine cyclo-ligase: 115601471, 115601577.
* 1-(5-Phospho-D-ribosyl)-5-amino-4-imidazolecarboxylate <=> Aminoimidazole ribotide. 1-(5-Phospho-D-ribosyl)-5-amino-4-imidazolecarboxylate <=> Aminoimidazole ribotide + CO2 (R04209, EC 4.1.1.21). Catalysed by phosphoribosylaminoimidazole carboxylase / phosphoribosylaminoimidazole-succinocarboxamide synthase: 115610194.
* 1-(5-Phospho-D-ribosyl)-5-amino-4-imidazolecarboxylate <=> 1-(5'-Phosphoribosyl)-5-amino-4-(N-succinocarboxamide)-imidazole. ATP + 1-(5-Phospho-D-ribosyl)-5-amino-4-imidazolecarboxylate + L-Aspartate <=> ADP + Orthophosphate + 1-(5'-Phosphoribosyl)-5-amino-4-(N-succinocarboxamide)-imidazole (R04591, EC 6.3.2.6). Catalysed by phosphoribosylaminoimidazole carboxylase / phosphoribosylaminoimidazole-succinocarboxamide synthase: 115610194.
* 1-(5'-Phosphoribosyl)-5-amino-4-(N-succinocarboxamide)-imidazole <=> 1-(5'-Phosphoribosyl)-5-amino-4-imidazolecarboxamide. 1-(5'-Phosphoribosyl)-5-amino-4-(N-succinocarboxamide)-imidazole <=> Fumarate + 1-(5'-Phosphoribosyl)-5-amino-4-imidazolecarboxamide (R04559, EC 4.3.2.2). Catalysed by adenylosuccinate lyase: ADSL (115604857).
* 1-(5'-Phosphoribosyl)-5-amino-4-imidazolecarboxamide <=> 1-(5'-Phosphoribosyl)-5-formamido-4-imidazolecarboxamide. 10-Formyltetrahydrofolate + 1-(5'-Phosphoribosyl)-5-amino-4-imidazolecarboxamide <=> Tetrahydrofolate + 1-(5'-Phosphoribosyl)-5-formamido-4-imidazolecarboxamide (R04560, EC 2.1.2.3). Catalysed by phosphoribosylaminoimidazolecarboxamide formyltransferase / IMP cyclohydrolase: ATIC.
* (2S,3S)-3-Hydroxy-2-methylbutanoyl-CoA <=> 2-Methylacetoacetyl-CoA. (2S,3S)-3-Hydroxy-2-methylbutanoyl-CoA + NAD+ <=> 2-Methylacetoacetyl-CoA + NADH + H+ (R04203, EC 1.1.1.178, 1.1.1.35). Catalysed by 3-hydroxyacyl-CoA dehydrogenase: HADH; enoyl-CoA hydratase / 3-hydroxyacyl-CoA dehydrogenase / 3,2-trans-enoyl-CoA isomerase: EHHADH; 3-hydroxyacyl-CoA dehydrogenase / 3-hydroxy-2-methylbutyryl-CoA dehydrogenase: HSD17B10 (115603483).
* (2S,3S)-3-Hydroxy-2-methylbutanoyl-CoA <=> 2-Methylbut-2-enoyl-CoA. (2S,3S)-3-Hydroxy-2-methylbutanoyl-CoA <=> 2-Methylbut-2-enoyl-CoA + H2O (R04204, EC 4.2.1.17). Catalysed by enoyl-CoA hydratase: ECHS1; enoyl-CoA hydratase / 3-hydroxyacyl-CoA dehydrogenase / 3,2-trans-enoyl-CoA isomerase: EHHADH; enoyl-CoA hydratase / long-chain 3-hydroxyacyl-CoA dehydrogenase: HADHA.
* Lathosterol <=> 7-Dehydrocholesterol. Lathosterol + 2 Ferrocytochrome b5 + Oxygen + 2 H+ <=> 7-Dehydrocholesterol + 2 Ferricytochrome b5 + 2 H2O (R07215, EC 1.14.19.20). Catalysed by Delta7-sterol 5-desaturase: SC5D.
* 1,7-Dimethylxanthine <=> 1,7-Dimethyluric acid. 1,7-Dimethylxanthine + Oxygen + H2O <=> 1,7-Dimethyluric acid + Hydrogen peroxide (R07977, EC 1.17.3.2). Catalysed by xanthine dehydrogenase/oxidase: XDH (115613736).
* alpha-D-Glucose <=> alpha-D-Glucose 6-phosphate. alpha-D-Glucose + ADP <=> alpha-D-Glucose 6-phosphate + AMP (R09085, EC 2.7.1.147). Catalysed by ADP-dependent glucokinase: ADPGK.
* Very-long-chain (3R)-3-hydroxyacyl-CoA <=> Very-long-chain 3-oxoacyl-CoA. Very-long-chain (3R)-3-hydroxyacyl-CoA + NADP+ <=> Very-long-chain 3-oxoacyl-CoA + NADPH + H+ (R10826, EC 1.1.1.330). Catalysed by 17beta-estradiol 17-dehydrogenase / very-long-chain 3-oxoacyl-CoA reductase: HSD17B12 (115606440).
* Very-long-chain (3R)-3-hydroxyacyl-CoA <=> Very-long-chain trans-2,3-dehydroacyl-CoA. Very-long-chain (3R)-3-hydroxyacyl-CoA <=> Very-long-chain trans-2,3-dehydroacyl-CoA + H2O (R10827, EC 4.2.1.134). Catalysed by very-long-chain (3R)-3-hydroxyacyl-CoA dehydratase: HACD1 (115607806), HACD2 (115608324), HACD3 (115613217), HACD4 (115619356).
* Very-long-chain trans-2,3-dehydroacyl-CoA <=> Very-long-chain acyl-CoA. Very-long-chain acyl-CoA + NADP+ <=> Very-long-chain trans-2,3-dehydroacyl-CoA + NADPH + H+ (R10828, EC 1.3.1.93). Catalysed by very-long-chain enoyl-CoA reductase: TECR (115612259).
* UDP-glucose <=> D-Glucose 1-phosphate. UDP-glucose + H2O <=> UMP + D-Glucose 1-phosphate (R00287, EC 3.6.1.9). Catalysed by ectonucleotide pyrophosphatase/phosphodiesterase family member 1/3: ENPP1 (115609388), ENPP3 (115609389).
* UDP-glucose <=> D-Glucose 1-phosphate. UTP + D-Glucose 1-phosphate <=> Diphosphate + UDP-glucose (R00289, EC 2.7.7.9). Catalysed by UTP--glucose-1-phosphate uridylyltransferase: UGP2 (115609218).
* UDP-glucose <=> Amylose. UDP-glucose + Amylose <=> UDP + Amylose (R00292, EC 2.4.1.11). Catalysed by glycogen synthase: GYS1 (115602918), GYS2 (115604888); glycogenin: GYG2 (115604531), GYG1 (115611150).
* D-Fructose <=> D-Fructose 6-phosphate. ATP + D-Fructose <=> ADP + D-Fructose 6-phosphate (R00760, EC 2.7.1.1). Catalysed by hexokinase: 115608335, 115608733, HK3, 115618370.
* Sucrose <=> D-Fructose. Sucrose + H2O <=> D-Fructose + D-Glucose (R00801, EC 3.2.1.20). Catalysed by alpha-glucosidase: 115604806; maltase-glucoamylase: 115612026; lysosomal alpha-glucosidase: 115606194, GAA (115616551); neutral alpha-glucosidase C: GANC (115606492).
* (S)-3-Methyl-2-oxopentanoic acid + Enzyme N6-(lipoyl)lysine <=> [Dihydrolipoyllysine-residue (2-methylpropanoyl)transferase] S-(2-methylbutanoyl)dihydrolipoyllysine + CO2 (R04225, EC 1.2.4.4). Catalysed by 2-oxoisovalerate dehydrogenase E1 component subunit alpha: BCKDHA (115603257); 2-oxoisovalerate dehydrogenase E1 component subunit beta: BCKDHB (115609821).
* Episterol + 2 Ferrocytochrome b5 + Oxygen + 2 H+ <=> 5,7,24(28)-Ergostatrienol + 2 Ferricytochrome b5 + 2 H2O (R07505). Catalysed by Delta7-sterol 5-desaturase: SC5D.
* Enzyme N6-(dihydrolipoyl)lysine + NAD+ <=> Enzyme N6-(lipoyl)lysine + NADH + H+ (R07618, EC 1.8.1.4). Catalysed by dihydrolipoyl dehydrogenase: DLD.

[Other genes on the map]
* PDHX (115606249): dihydrolipoamide dehydrogenase-binding protein of pyruvate dehydrogenase complex [K13997]
* BPNT2 (115613082): Golgi-resident PAP phosphatase [K15759; EC 3.1.3.7]

[Modules complete in this genome]
* C10-C20 isoprenoid biosynthesis, non-plant eukaryotes (M00367)
* C5 isoprenoid biosynthesis, mevalonate pathway (M00095)
* Heme biosynthesis, animals and fungi, glycine => heme (M00868)
